412419.20 (emmamglass/Bacterial_Pathogens_GENRE_Database): Arginine and proline metabolism
Organism: Borrelia duttonii Ly
5 reactions and 4 genes.
The model file names no subsystems; reactions are grouped by the subsystem or pathway that their identifiers have in BiGG, VMH, KEGG or MetaCyc, so a group may be only a fragment of its pathway.
The model names genes by KEGG entries, such as bdu:BDU_854. These are probably homologs, not this organism's own genes.

- L-Arginine + H2O -> Citrulline + NH3 in the cytosol. ARGININE-DEIMINASE-RXN (EC 3.5.3.6), encoded by bdu:BDU_854.
- Ornithine + Carbamoylphosphate -> Phosphate + H+ + Citrulline in the cytosol. Carbamoyl-phosphate:L-ornithine carbamoyltransferase (EC 2.1.3.3), encoded by bdu:BDU_855.
- Allophanate + H2O + 3 H+ -> 2 CO2 + 2 NH3 in the cytosol. Urea-1-carboxylate amidohydrolase (EC 3.5.1.54), encoded by ndp:E2C04_14660.
- 4-Guanidinobutanamide + H2O -> 4-Guanidinobutanoate + NH3 in the cytosol. 4-Guanidinobutanamide amidohydrolase (EC 3.5.1.4), encoded by lagg:B0E33_10030.
- L-Proline -> H2O in the cytosol. rxn05776 (EC 3.4.11.5), no gene assigned.